A KEGG organism pathway
Organism: Terrilactibacillus sp. S3-3 (Prokaryotes > Bacteria > Bacilli > Terrilactibacillus)
Derived from the reference map by orthology, which does not show that the pathway is active here.
Only part of this genome's gene assignments is listed here.

Reaction sequence 1 (genes listed for only part of it)
1. Pyruvate => (R)-2-Methylmalate. Reaction R07399.
2. (R)-2-Methylmalate => 2-Methylmaleate. (R)-2-Methylmalate <=> 2-Methylmaleate + H2O (R03896, EC 4.2.1.35). Catalysed by 3-isopropylmalate/(R)-2-methylmalate dehydratase large subunit: leuC (QS257_16180); 3-isopropylmalate/(R)-2-methylmalate dehydratase small subunit: leuD (QS257_16175).
3. 2-Methylmaleate => D-erythro-3-Methylmalate. 2-Methylmaleate + H2O <=> D-erythro-3-Methylmalate (R03898, EC 4.2.1.35). Catalysed by 3-isopropylmalate/(R)-2-methylmalate dehydratase large subunit: leuC; 3-isopropylmalate/(R)-2-methylmalate dehydratase small subunit: leuD.
4. D-erythro-3-Methylmalate => 2-Oxobutanoate. 2-Oxobutanoate + CO2 + NADH + H+ <=> D-erythro-3-Methylmalate + NAD+ (R00994, EC 1.1.1.85). Catalysed by 3-isopropylmalate dehydrogenase: leuB (QS257_16185).

Reaction sequence 2 (genes listed for only part of it)
1. 3-Methyl-2-oxobutanoic acid + Acetyl-CoA => alpha-Isopropylmalate. Reaction R01213.
2. alpha-Isopropylmalate => (2R,3S)-3-Isopropylmalate. alpha-Isopropylmalate <=> 2-Isopropylmaleate + H2O (R03968, EC 4.2.1.33). Catalysed by 3-isopropylmalate/(R)-2-methylmalate dehydratase large subunit: leuC; 3-isopropylmalate/(R)-2-methylmalate dehydratase small subunit: leuD. Then: (2R,3S)-3-Isopropylmalate <=> 2-Isopropylmaleate + H2O (R04001, EC 4.2.1.33). Catalysed by 3-isopropylmalate/(R)-2-methylmalate dehydratase large subunit: leuC; 3-isopropylmalate/(R)-2-methylmalate dehydratase small subunit: leuD.
3. (2R,3S)-3-Isopropylmalate => 4-Methyl-2-oxopentanoate. (2R,3S)-3-Isopropylmalate + NAD+ <=> (2S)-2-Isopropyl-3-oxosuccinate + NADH + H+ (R04426, EC 1.1.1.85). Catalysed by 3-isopropylmalate dehydrogenase: leuB. Then: 4-Methyl-2-oxopentanoate + CO2 <=> (2S)-2-Isopropyl-3-oxosuccinate (R01652). Non-enzymatic.

Further reactions
* Pyruvate => (S)-2-Acetolactate. (S)-2-Acetolactate + CO2 <=> 2 Pyruvate (R00226, EC 2.2.1.6). Catalysed by acetolactate synthase I/III small subunit: ilvN (QS257_16195).
* 2-Oxobutanoate => (S)-2-Aceto-2-hydroxybutanoate. Pyruvate + 2-Oxobutanoate <=> (S)-2-Aceto-2-hydroxybutanoate + CO2 (R08648, EC 2.2.1.6). Catalysed by acetolactate synthase I/III small subunit: ilvN.
* 2-Oxoadipate <=> L-2-Aminoadipate. L-2-Aminoadipate + 2-Oxoglutarate <=> 2-Oxoadipate + L-Glutamate (R01939, EC 2.6.1.39). Catalysed by 2-aminoadipate transaminase: QS257_05990.
* Pyruvate => Acetyl-CoA. Pyruvate + CoA + NAD+ <=> Acetyl-CoA + CO2 + NADH + H+ (R00209, EC 1.2.1.104). Catalysed by pyruvate dehydrogenase E1 component subunit alpha: pdhA (QS257_14360).
* 3-Methyl-2-oxobutanoic acid => 2-Methylpropanoyl-CoA. 3-Methyl-2-oxobutanoic acid + CoA + NAD+ <=> 2-Methylpropanoyl-CoA + CO2 + NADH + H+ (R01210, EC 1.2.1.25). Catalysed by 2-oxoisovalerate dehydrogenase E1 component subunit beta: QS257_10055.
* (S)-3-Methyl-2-oxopentanoic acid => (S)-2-Methylbutanoyl-CoA. (S)-3-Methyl-2-oxopentanoic acid + CoA + NAD+ <=> (S)-2-Methylbutanoyl-CoA + CO2 + NADH + H+ (R03171, EC 1.2.1.25). Catalysed by 2-oxoisovalerate dehydrogenase E1 component subunit beta: QS257_10055.
* alpha-Isopropylmalate => (2R,3S)-3-Isopropylmalate. (2R,3S)-3-Isopropylmalate <=> alpha-Isopropylmalate (R10170, EC 4.2.1.33). Catalysed by 3-isopropylmalate/(R)-2-methylmalate dehydratase large subunit: leuC; 3-isopropylmalate/(R)-2-methylmalate dehydratase small subunit: leuD.
* (2R,3S)-3-Isopropylmalate => 4-Methyl-2-oxopentanoate. (2R,3S)-3-Isopropylmalate + NAD+ <=> 4-Methyl-2-oxopentanoate + CO2 + NADH + H+ (R10052, EC 1.1.1.85). Catalysed by 3-isopropylmalate dehydrogenase: leuB.
* 4-Methyl-2-oxopentanoate => 3-Methylbutanoyl-CoA. 4-Methyl-2-oxopentanoate + CoA + NAD+ <=> 3-Methylbutanoyl-CoA + CO2 + NADH + H+ (R01651, EC 1.2.1.25). Catalysed by 2-oxoisovalerate dehydrogenase E1 component subunit beta: QS257_10055.
* L-Alanine <=> Pyruvate. L-Alanine + Glyoxylate <=> Pyruvate + Glycine (R00369, EC 2.6.1.-). Catalysed by 2-aminoadipate transaminase: QS257_05990.
* 2-(2'-Methylthio)ethylmalic acid <=> 3-(2'-Methylthio)ethylmalic acid (R08620, EC 4.2.1.170). Catalysed by 3-isopropylmalate/(R)-2-methylmalate dehydratase large subunit: leuC.
* 2-(3'-Methylthio)propylmalic acid <=> 3-(3'-Methylthio)propylmalic acid (R08624, EC 4.2.1.170). Catalysed by 3-isopropylmalate/(R)-2-methylmalate dehydratase large subunit: leuC.
* 2-(4'-Methylthio)butylmalic acid <=> 3-(4'-Methylthio)butylmalic acid (R08628, EC 4.2.1.170). Catalysed by 3-isopropylmalate/(R)-2-methylmalate dehydratase large subunit: leuC.
* 2-(5'-Methylthio)pentylmalic acid <=> 3-(5'-Methylthio)pentylmalic acid (R08634, EC 4.2.1.170). Catalysed by 3-isopropylmalate/(R)-2-methylmalate dehydratase large subunit: leuC.
* 2-(6'-Methylthio)hexylmalic acid <=> 3-(6'-Methylthio)hexylmalic acid (R08641, EC 4.2.1.170). Catalysed by 3-isopropylmalate/(R)-2-methylmalate dehydratase large subunit: leuC.
* 2-(7'-Methylthio)heptylmalic acid <=> 3-(7'-Methylthio)heptylmalic acid (R08645, EC 4.2.1.170). Catalysed by 3-isopropylmalate/(R)-2-methylmalate dehydratase large subunit: leuC.

The pathway described above: 2-Oxocarboxylic acid metabolism - Terrilactibacillus sp. S3-3
KEGG pathway tei01210
Class: Pathway map
